De Novo Triacylglycerol Biosynthesis TG(20:3(5Z,8Z,11Z)/22:1(13Z)/24:0) (SMP0067919, PW068929)

Organism: Mus musculus
Category: Metabolite Pathway / Metabolic

Summary:
A triglyceride (TG, triacylglycerol, TAG, or triacylglyceride) is an ester derived from glycerol and three fatty acids. Triglycerides are the main constituents of body fat in humans and other animals, as well as vegetable fat. They are also present in the blood to enable the bidirectional transference of adipose fat and blood glucose from the liver, and are a major component of human skin oils (Wikipedia). De novo biosynthesis of triglycerides is also known as the phosphatidic acid pathway, and it is mainly associated with the liver and adipose tissue. All membrane-localized enzymes are coloured dark green in the image. First, dihydroxyacetone phosphate (or glycerone phosphate) from glycolysis is used by the cytosolic enzyme glycerol-3-phosphate dehydrogenase [NAD(+)] to synthesize sn-glycerol 3-phosphate. Second, the mitochondrial outer membrane enzyme glycerol-3-phosphate acyltransferase esterifies an acyl-group to the sn-1 position of sn-glycerol 3-phosphate to form 1-acyl-sn-glycerol 3-phosphate (lysophosphatidic acid or LPA). The next three steps are localized to the endoplasmic reticulum membrane. The enzyme 1-acyl-sn-glycerol-3-phosphate acyltransferase converts LPA into phosphatidic acid (1,2-diacyl-sn-glycerol 3-phosphate) by esterifying an acyl-group to the sn-2 position of the glycerol backbone. Next, magnesium-dependent phosphatidate phosphatase catalyzes the conversion of phosphatidic acid into diacylglycerol. Last, the enzyme diacylglycerol O-acyltransferase synthesizes triacylglycerol from diacylglycerol and a fatty acyl-CoA.

Proteins:
Diacylglycerol O-acyltransferase 1 (Dgat1, Q9Z2A7); Glycerol-3-phosphate acyltransferase 1, mitochondrial (Gpam, Q61586); Phosphatidate phosphatase LPIN1 (Lpin1, Q91ZP3); 1-acyl-sn-glycerol-3-phosphate acyltransferase beta (Agpat2, Q8K3K7); Glycerol-3-phosphate dehydrogenase [NAD(+)], cytoplasmic (Gpd1, P13707)

Metabolites:
Coenzyme A; DG(20:3(5Z,8Z,11Z)/22:1(13Z)/0:0); Dihydroxyacetone phosphate; Erucoyl-CoA; Glycerol 3-phosphate; Hydrogen Ion; LPA(20:3(5Z,8Z,11Z)/0:0); Meadoyl-CoA; NAD; NADH; PA(20:3(5Z,8Z,11Z)/22:1(13Z)); Phosphate; TG(20:3(5Z,8Z,11Z)/22:1(13Z)/24:0); Tetracosanoyl-CoA; Water

Reactions:
1. NADH + Dihydroxyacetone phosphate + Hydrogen Ion => NAD + Glycerol 3-phosphate; enzyme: Glycerol-3-phosphate dehydrogenase [NAD(+)], cytoplasmic (Gpd1)
2. Meadoyl-CoA + Glycerol 3-phosphate => Coenzyme A + LPA(20:3(5Z,8Z,11Z)/0:0); enzyme: Glycerol-3-phosphate acyltransferase 1, mitochondrial (Gpam)
3. Transport: LPA(20:3(5Z,8Z,11Z)/0:0) [Mitochondrial Outer Membrane] => LPA(20:3(5Z,8Z,11Z)/0:0) [Endoplasmic Reticulum Membrane]
4. LPA(20:3(5Z,8Z,11Z)/0:0) + Erucoyl-CoA => Coenzyme A + PA(20:3(5Z,8Z,11Z)/22:1(13Z)); enzyme: 1-acyl-sn-glycerol-3-phosphate acyltransferase beta (Agpat2)
5. Water + PA(20:3(5Z,8Z,11Z)/22:1(13Z)) => Phosphate + DG(20:3(5Z,8Z,11Z)/22:1(13Z)/0:0); enzyme: Phosphatidate phosphatase LPIN1 (Lpin1)
6. Tetracosanoyl-CoA + DG(20:3(5Z,8Z,11Z)/22:1(13Z)/0:0) => Coenzyme A + TG(20:3(5Z,8Z,11Z)/22:1(13Z)/24:0); enzyme: Diacylglycerol O-acyltransferase 1 (Dgat1)

Linked pathways:
Glycolysis via Dihydroxyacetone phosphate

References:
PMID 8944226, PMID 3027100, PMID 3755721, PMID 3015943, PMID 11792863, PMID 11138012, PMID 16141072